Metabolic pathways - Streptococcus suis 05ZYH33 (serotype 2) (part 4 of 4)
KEGG pathway ssu01100
Organism: Streptococcus suis 05ZYH33 (serotype 2) (Prokaryotes > Bacteria > Bacilli > Streptococcus)
Derived from the reference map by orthology, which does not show that the pathway is active here.

## Further reactions
  Propanoate <=> Propanoyl phosphate. ATP + Propanoate <=> ADP + Propanoyl phosphate (R01353, EC 2.7.2.1). Catalysed by acetate kinase: SSU05_0135.
  D-Galactosamine 6-phosphate <=> D-Tagatose 6-phosphate. D-Galactosamine 6-phosphate + H2O <=> D-Tagatose 6-phosphate + Ammonia (R08365, EC 3.5.99.-). Catalysed by D-galactosamine 6-phosphate deaminase/isomerase: SSU05_0195.
  D-Tagatose 6-phosphate <=> D-Tagatose 1,6-bisphosphate. D-Tagatose 6-phosphate + ATP <=> D-Tagatose 1,6-bisphosphate + ADP (R03236, EC 2.7.1.11, 2.7.1.144). Catalysed by 6-phosphofructokinase 1: SSU05_0543; tagatose 6-phosphate kinase: SSU05_1041.
  D-Tagatose 1,6-bisphosphate <=> D-Glyceraldehyde 3-phosphate. D-Tagatose 1,6-bisphosphate <=> Glycerone phosphate + D-Glyceraldehyde 3-phosphate (R01069, EC 4.1.2.40). Catalysed by tagatose 1,6-diphosphate aldolase: SSU05_1040, SSU05_1258.
  D-Tagatose 6-phosphate <=> D-Tagatose 1,6-bisphosphate. CTP + D-Tagatose 6-phosphate <=> CDP + D-Tagatose 1,6-bisphosphate (R03237, EC 2.7.1.11). Catalysed by 6-phosphofructokinase 1: SSU05_0543.
  D-Tagatose 6-phosphate <=> D-Tagatose 1,6-bisphosphate. UTP + D-Tagatose 6-phosphate <=> UDP + D-Tagatose 1,6-bisphosphate (R03238, EC 2.7.1.11). Catalysed by 6-phosphofructokinase 1: SSU05_0543.
  D-Tagatose 6-phosphate <=> D-Tagatose 1,6-bisphosphate. ITP + D-Tagatose 6-phosphate <=> IDP + D-Tagatose 1,6-bisphosphate (R03239, EC 2.7.1.11). Catalysed by 6-phosphofructokinase 1: SSU05_0543.
  myo-Inositol 4-phosphate <=> myo-Inositol. myo-Inositol 4-phosphate + H2O <=> myo-Inositol + Orthophosphate (R01186, EC 3.1.3.25). Catalysed by myo-inositol-1(or 4)-monophosphatase: SSU05_1109.
  Glycerone <=> Glycerone phosphate. Phosphoenolpyruvate + Glycerone <=> Pyruvate + Glycerone phosphate (R01012, EC 2.7.1.121). Catalysed by phosphoenolpyruvate---glycerone phosphotransferase subunit DhaK: SSU05_1957; phosphoenolpyruvate---glycerone phosphotransferase subunit DhaL: SSU05_1958; phosphoenolpyruvate---glycerone phosphotransferase subunit DhaM: SSU05_1959.
  Glycerone <=> Glycerol. Glycerol + NAD+ <=> Glycerone + NADH + H+ (R01034, EC 1.1.1.6). Catalysed by glycerol dehydrogenase: SSU05_0717.
  Putrescine <=> N-Acetylputrescine. Acetyl-CoA + Putrescine <=> CoA + N-Acetylputrescine (R01154, EC 2.3.1.57). Catalysed by diamine N-acetyltransferase: SSU05_0372, SSU05_0488.
  3,4-Dihydroxymandelaldehyde <=> 3,4-Dihydroxyphenylethyleneglycol. 3,4-Dihydroxyphenylethyleneglycol + NAD+ <=> 3,4-Dihydroxymandelaldehyde + NADH + H+ (R04880, EC 1.1.1.1). Catalysed by acetaldehyde dehydrogenase / alcohol dehydrogenase: SSU05_0280; alcohol dehydrogenase, propanol-preferring: SSU05_0279.
  3'-Phosphoadenylyl sulfate <=> Adenylyl sulfate. 3'-Phosphoadenylyl sulfate + H2O <=> Adenylyl sulfate + Orthophosphate (R00508, EC 3.1.3.7). Catalysed by bifunctional oligoribonuclease and PAP phosphatase NrnA: SSU05_1533.
  UDP-L-arabinose <=> UDP-L-arabinofuranose (R09009, EC 5.4.99.9). Catalysed by UDP-galactopyranose mutase: SSU05_0606.
  Lactose <=> Lactose 6'-phosphate. Protein N(pi)-phospho-L-histidine + Lactose <=> Protein histidine + Lactose 6'-phosphate (R04393, EC 2.7.1.207). Catalysed by lactose PTS system EIIA component: SSU05_1038; lactose PTS system EIICB component: SSU05_1037.
  Lactose 6'-phosphate <=> D-Galactose 6-phosphate. Lactose 6'-phosphate + H2O <=> beta-D-Glucose + D-Galactose 6-phosphate (R03256, EC 3.2.1.85). Catalysed by 6-phospho-beta-galactosidase: SSU05_1036.
  D-Galactose 6-phosphate <=> D-Tagatose 6-phosphate (R03240, EC 5.3.1.26). Catalysed by galactose-6-phosphate isomerase: SSU05_1042, SSU05_1043.
  Raffinose <=> Sucrose. Raffinose + H2O <=> D-Galactose + Sucrose (R01103, EC 3.2.1.22). Catalysed by alpha-galactosidase: SSU05_0172, SSU05_1560.
  Raffinose <=> Melibiose. Raffinose + H2O <=> Melibiose + D-Fructose (R02410, EC 3.2.1.26). Catalysed by beta-fructofuranosidase: SSU05_1337, SSU05_1818.
  Melibiose <=> D-Glucose. Melibiose + H2O <=> D-Galactose + D-Glucose (R01101, EC 3.2.1.22). Catalysed by alpha-galactosidase: SSU05_0172, SSU05_1560.
  Stachyose <=> D-Gal alpha 1->6D-Gal alpha 1->6D-Glucose. Stachyose + H2O <=> D-Gal alpha 1->6D-Gal alpha 1->6D-Glucose + D-Fructose (R03635, EC 3.2.1.26). Catalysed by beta-fructofuranosidase: SSU05_1337, SSU05_1818.
  D-Gal alpha 1->6D-Gal alpha 1->6D-Glucose <=> D-Galactose. D-Gal alpha 1->6D-Gal alpha 1->6D-Glucose + H2O <=> D-Galactose + Melibiose (R05549, EC 3.2.1.22). Catalysed by alpha-galactosidase: SSU05_0172, SSU05_1560.
  Raffinose <=> Stachyose. Stachyose + H2O <=> Raffinose + D-Galactose (R03634, EC 3.2.1.22). Catalysed by alpha-galactosidase: SSU05_0172, SSU05_1560.
  sn-Glycerol 3-phosphate <=> Glycerone phosphate. sn-Glycerol 3-phosphate + NAD+ <=> Glycerone phosphate + NADH + H+ (R00842, EC 1.1.1.94). Catalysed by glycerol-3-phosphate dehydrogenase (NAD(P)+): SSU05_2040.
  sn-Glycerol 3-phosphate <=> Glycerone phosphate. sn-Glycerol 3-phosphate + NADP+ <=> Glycerone phosphate + NADPH + H+ (R00844, EC 1.1.1.94). Catalysed by glycerol-3-phosphate dehydrogenase (NAD(P)+): SSU05_2040.
  sn-Glycerol 3-phosphate <=> Glycerone phosphate. sn-Glycerol 3-phosphate + Oxygen <=> Glycerone phosphate + Hydrogen peroxide (R00846, EC 1.1.3.21). Catalysed by alpha-glycerophosphate oxidase: SSU05_0723.
  sn-Glycerol 3-phosphate <=> Glycerol. ATP + Glycerol <=> ADP + sn-Glycerol 3-phosphate (R00847, EC 2.7.1.30). Catalysed by glycerol kinase: SSU05_0722.
  sn-Glycerol 3-phosphate <=> 1-Acyl-sn-glycerol 3-phosphate. Acyl phosphate + sn-Glycerol 3-phosphate <=> 1-Acyl-sn-glycerol 3-phosphate + Orthophosphate (R12241, EC 2.3.1.275). Catalysed by acyl phosphate:glycerol-3-phosphate acyltransferase: SSU05_0756.
  1,2-Diacyl-sn-glycerol <=> Phosphatidate. ATP + 1,2-Diacyl-sn-glycerol <=> ADP + Phosphatidate (R02240, EC 2.7.1.107). Catalysed by diacylglycerol kinase (ATP): SSU05_1179.
  Diglucosyldiacylglycerol <=> Glycerophosphoglycoglycerolipid. Phosphatidylglycerol + Diglucosyldiacylglycerol <=> 1,2-Diacyl-sn-glycerol + Glycerophosphoglycoglycerolipid (R05081, EC 2.7.8.20). Catalysed by lipoteichoic acid synthase: SSU05_1266.
  1,2-Diacyl-sn-glycerol <=> 1,2-Diacyl-3-alpha-D-glucosyl-sn-glycerol. UDP-glucose + 1,2-Diacyl-sn-glycerol <=> UDP + 1,2-Diacyl-3-alpha-D-glucosyl-sn-glycerol (R10850, EC 2.4.1.337). Catalysed by 1,2-diacylglycerol 3-alpha-glucosyltransferase: SSU05_1369.
  1,2-Diacyl-3-alpha-D-glucosyl-sn-glycerol <=> alpha-Kojibiosyldiacylglycerol. UDP-glucose + 1,2-Diacyl-3-alpha-D-glucosyl-sn-glycerol <=> UDP + alpha-Kojibiosyldiacylglycerol (R05164, EC 2.4.1.208). Catalysed by 1,2-diacylglycerol-3-alpha-glucose alpha-1,2-glucosyltransferase: SSU05_1370.
  alpha-Kojibiosyldiacylglycerol <=> Glycerophosphoglycoglycerolipid. Phosphatidylglycerol + alpha-Kojibiosyldiacylglycerol <=> 1,2-Diacyl-sn-glycerol + Glycerophosphoglycoglycerolipid (R10849, EC 2.7.8.20). Catalysed by lipoteichoic acid synthase: SSU05_1266.
  N-Acetyl-D-glucosamine 6-phosphate <=> D-Glucosamine 6-phosphate. N-Acetyl-D-glucosamine 6-phosphate + H2O <=> D-Glucosamine 6-phosphate + Acetate (R02059, EC 3.5.1.25). Catalysed by N-acetylglucosamine-6-phosphate deacetylase: SSU05_1259.
  N-Acetyl-D-glucosamine 6-phosphate <=> N-Acetyl-D-mannosamine 6-phosphate (R02087, EC 5.1.3.9). Catalysed by N-acylglucosamine-6-phosphate 2-epimerase: SSU05_1402.
  N-Acetyl-D-glucosamine 6-phosphate <=> N-Acetylmuramic acid 6-phosphate. (R)-Lactate + N-Acetyl-D-glucosamine 6-phosphate <=> N-Acetylmuramic acid 6-phosphate + H2O (R08555, EC 4.2.1.126). Catalysed by N-acetylmuramic acid 6-phosphate etherase: SSU05_1932.
  Lactosylceramide <=> Globotriaosylceramide. H2O + Globotriaosylceramide <=> D-Galactose + Lactosylceramide (R05961, EC 3.2.1.22). Catalysed by alpha-galactosidase: SSU05_0172, SSU05_1560.
  Globotriaosylceramide <=> Globoside. H2O + Globoside <=> N-Acetyl-D-galactosamine + Globotriaosylceramide (R05963, EC 3.2.1.52). Catalysed by hexosaminidase: SSU05_0630, SSU05_1917.
  GM3 <=> GM2. GM2 + H2O <=> GM3 + N-Acetyl-D-galactosamine (R06004, EC 3.2.1.52). Catalysed by hexosaminidase: SSU05_0630, SSU05_1917.
  CDP-diacylglycerol <=> Phosphatidylglycerophosphate. CDP-diacylglycerol + sn-Glycerol 3-phosphate <=> CMP + Phosphatidylglycerophosphate (R01801, EC 2.7.8.5). Catalysed by CDP-diacylglycerol---glycerol-3-phosphate 3-phosphatidyltransferase: SSU05_2177.
  Cardiolipin <=> Phosphatidylglycerol. 2 Phosphatidylglycerol <=> Cardiolipin + Glycerol (R07390, EC 2.7.8.-). Catalysed by cardiolipin synthase A/B: SSU05_1310.
  D-Glucose 6-phosphate <=> D-Glucose. ATP + D-Glucose <=> ADP + D-Glucose 6-phosphate (R00299, EC 2.7.1.2). Catalysed by glucokinase: SSU05_0832.
  D-Glucose 6-phosphate <=> D-Fructose 6-phosphate (R00771, EC 5.3.1.9). Catalysed by glucose-6-phosphate isomerase: SSU05_2051.
  Lactosylceramide sulfate <=> Gangliotriaosylceramide-II3 sulfate. Gangliotriaosylceramide-II3 sulfate + H2O <=> Lactosylceramide sulfate + N-Acetyl-D-galactosamine (R12963, EC 3.2.1.52). Catalysed by hexosaminidase: SSU05_0630, SSU05_1917.
  Glutathione disulfide <=> Glutathione. 2 Glutathione + NADP+ <=> Glutathione disulfide + NADPH + H+ (R00115, EC 1.8.1.7). Catalysed by glutathione reductase (NADPH): SSU05_0511.
  Glutathione disulfide <=> Glutathione. Hydrogen peroxide + 2 Glutathione <=> Glutathione disulfide + 2 H2O (R00274, EC 1.11.1.9). Catalysed by glutathione peroxidase: SSU05_0645.
  4-Hydroxy-2-oxoglutarate <=> Glyoxylate. 4-Hydroxy-2-oxoglutarate <=> Pyruvate + Glyoxylate (R00470, EC 4.1.3.42). Catalysed by 2-dehydro-3-deoxyphosphogluconate aldolase / (4S)-4-hydroxy-2-oxoglutarate aldolase: SSU05_1160, SSU05_1222.
  L-Asparagine <=> L-Aspartate. ATP + L-Aspartate + Ammonia <=> AMP + Diphosphate + L-Asparagine (R00483, EC 6.3.1.1). Catalysed by aspartate--ammonia ligase: SSU05_0467.
  L-Asparagine <=> L-Aspartate. L-Asparagine + H2O <=> L-Aspartate + Ammonia (R00485, EC 3.5.1.1). Catalysed by L-asparaginase: SSU05_0345.
  L-Asparagine <=> L-Aspartate. ATP + L-Aspartate + L-Glutamine + H2O <=> AMP + Diphosphate + L-Asparagine + L-Glutamate (R00578, EC 6.3.5.4). Catalysed by asparagine synthase (glutamine-hydrolysing): SSU05_0912.
  ITP <=> IMP. ITP + H2O <=> IMP + Diphosphate (R00720, EC 3.6.1.66). Catalysed by XTP/dITP diphosphohydrolase: SSU05_1705.
  ITP <=> IDP. ATP + IDP <=> ADP + ITP (R00722, EC 2.7.4.6). Catalysed by nucleoside-diphosphate kinase: SSU05_0839.
  Ethanol <=> Acetaldehyde. Ethanol + NAD+ <=> Acetaldehyde + NADH + H+ (R00754, EC 1.1.1.1). Catalysed by acetaldehyde dehydrogenase / alcohol dehydrogenase: SSU05_0280; alcohol dehydrogenase, propanol-preferring: SSU05_0279.
  ADP-ribose <=> D-Ribose 5-phosphate. ADP-ribose + H2O <=> AMP + D-Ribose 5-phosphate (R01054, EC 3.6.1.13, 3.6.1.-). Catalysed by ADP-ribose diphosphatase: SSU05_1583.
  Butanal <=> Butanoyl-CoA. Butanal + CoA + NAD+ <=> Butanoyl-CoA + NADH + H+ (R01172, EC 1.2.1.10). Catalysed by acetaldehyde dehydrogenase / alcohol dehydrogenase: SSU05_0280.
  O-Acetyl-L-homoserine <=> L-Homocysteine. O-Acetyl-L-homoserine + Hydrogen sulfide <=> L-Homocysteine + Acetate (R01287, EC 2.5.1.49). Catalysed by O-acetylhomoserine (thiol)-lyase: SSU05_1033.
  L-Asparagine <=> 2-Oxosuccinamate. L-Asparagine + 2-Oxo acid <=> 2-Oxosuccinamate + L-Amino acid (R01346, EC 2.6.1.14). Catalysed by asparagine---oxo-acid transaminase: SSU05_0613.
  Deoxycytidine <=> dCMP. dCMP + H2O <=> Deoxycytidine + Orthophosphate (R01664, EC 3.1.3.5, 3.1.3.-). Catalysed by 5'-nucleotidase: SSU05_1538; 5'-nucleotidase / UDP-sugar diphosphatase: SSU05_2116; pyrimidine 5'-nucleotidase: SSU05_0743.
  (R)-S-Lactoylglutathione <=> (R)-Lactate. (R)-S-Lactoylglutathione + H2O <=> Glutathione + (R)-Lactate (R01736, EC 3.1.2.6). Catalysed by hydroxyacylglutathione hydrolase: SSU05_0555.
  O-Acetyl-L-homoserine <=> L-Homoserine. Acetyl-CoA + L-Homoserine <=> CoA + O-Acetyl-L-homoserine (R01776, EC 2.3.1.31). Catalysed by homoserine O-succinyltransferase/O-acetyltransferase: SSU05_1306.
  O-Acetyl-L-homoserine <=> L-Homocysteine. O-Acetyl-L-homoserine + Thiosulfate + Thioredoxin + H+ <=> L-Homocysteine + Sulfite + Thioredoxin disulfide + Acetate (R02026). Catalysed by cystathionine gamma-synthase: SSU05_1562; O-acetylhomoserine (thiol)-lyase: SSU05_1033.
  Mannitol <=> D-Mannitol 1-phosphate. D-Mannitol 1-phosphate + H2O <=> Mannitol + Orthophosphate (R02167, EC 3.1.3.22). Catalysed by mannitol-1-/sugar-/sorbitol-6-phosphatase: SSU05_0732.
  (S)-Lactaldehyde <=> Methylglyoxal. (S)-Lactaldehyde + NAD+ <=> Methylglyoxal + NADH + H+ (R10715, EC 1.1.1.6). Catalysed by glycerol dehydrogenase: SSU05_0717.
  Nicotinamide-beta-riboside <=> Nicotinamide. Nicotinamide-beta-riboside + Orthophosphate <=> Nicotinamide + alpha-D-Ribose 1-phosphate (R02294, EC 2.4.2.1). Catalysed by purine-nucleoside phosphorylase: SSU05_1446; purine-nucleoside phosphorylase: SSU05_1445.
  Nicotinamide-beta-riboside <=> Nicotinamide D-ribonucleotide. Nicotinamide D-ribonucleotide + H2O <=> Nicotinamide-beta-riboside + Orthophosphate (R02323, EC 3.1.3.5). Catalysed by 5'-nucleotidase: SSU05_1538; 5'-nucleotidase / UDP-sugar diphosphatase: SSU05_2116.
  Nicotinamide D-ribonucleotide <=> NAD+. ATP + Nicotinamide D-ribonucleotide <=> Diphosphate + NAD+ (R00137, EC 2.7.7.1, 2.7.7.18). Catalysed by nicotinate-nucleotide adenylyltransferase: SSU05_0369; HTH-type transcriptional regulator, transcriptional repressor of NAD biosynthesis genes: SSU05_1973.
  Nicotinamide-beta-riboside <=> Nicotinamide D-ribonucleotide. ATP + Nicotinamide-beta-riboside <=> ADP + Nicotinamide D-ribonucleotide (R02324, EC 2.7.1.22). Catalysed by HTH-type transcriptional regulator, transcriptional repressor of NAD biosynthesis genes: SSU05_1973.
  Deoxycytidine <=> Deoxyuridine. Deoxycytidine + H2O <=> Deoxyuridine + Ammonia (R02485, EC 3.5.4.5). Catalysed by cytidine deaminase: SSU05_1084.
  Deoxyuridine <=> dUMP. ATP + Deoxyuridine <=> ADP + dUMP (R02099, EC 2.7.1.21). Catalysed by thymidine kinase: SSU05_0846.
  Deoxyuridine <=> dUMP. dUMP + H2O <=> Deoxyuridine + Orthophosphate (R02102, EC 3.1.3.5, 3.1.3.-). Catalysed by 5'-nucleotidase: SSU05_1538; 5'-nucleotidase / UDP-sugar diphosphatase: SSU05_2116; pyrimidine 5'-nucleotidase: SSU05_0743.
  Deoxyuridine <=> Uracil. Deoxyuridine + Orthophosphate <=> Uracil + 2-Deoxy-D-ribose 1-phosphate (R02484, EC 2.4.2.2, 2.4.2.3, 2.4.2.1). Catalysed by pyrimidine-nucleoside phosphorylase: SSU05_1086; uridine phosphorylase: SSU05_0737; purine-nucleoside phosphorylase: SSU05_1446; purine-nucleoside phosphorylase: SSU05_1445.
  (R)-S-Lactoylglutathione <=> Methylglyoxal. (R)-S-Lactoylglutathione <=> Glutathione + Methylglyoxal (R02530, EC 4.4.1.5). Catalysed by lactoylglutathione lyase: SSU05_1343, SSU05_1636.
  beta-D-Fructose 6-phosphate <=> alpha-D-Glucose 6-phosphate. alpha-D-Glucose 6-phosphate <=> beta-D-Fructose 6-phosphate (R02740, EC 5.3.1.9). Catalysed by glucose-6-phosphate isomerase: SSU05_2051.
  2-Deoxy-D-ribose 1-phosphate <=> 2-Deoxy-D-ribose 5-phosphate (R02749, EC 5.4.2.7). Catalysed by phosphopentomutase: SSU05_1448.
  2-Deoxy-D-ribose 5-phosphate <=> D-Glyceraldehyde 3-phosphate. 2-Deoxy-D-ribose 5-phosphate <=> D-Glyceraldehyde 3-phosphate + Acetaldehyde (R01066, EC 4.1.2.4). Catalysed by deoxyribose-phosphate aldolase: SSU05_1085.
  3-Oxoacyl-[acyl-carrier protein] <=> (3R)-3-Hydroxyacyl-[acyl-carrier protein]. (3R)-3-Hydroxyacyl-[acyl-carrier protein] + NADP+ <=> 3-Oxoacyl-[acyl-carrier protein] + NADPH + H+ (R02767, EC 1.1.1.100). Catalysed by 3-oxoacyl-[acyl-carrier protein] reductase: SSU05_1587, SSU05_1803.
  (3R)-3-Hydroxyacyl-[acyl-carrier protein] <=> trans-2,3-Dehydroacyl-[acyl-carrier protein]. (3R)-3-Hydroxyacyl-[acyl-carrier protein] <=> trans-2,3-Dehydroacyl-[acyl-carrier protein] + H2O (R10208, EC 4.2.1.59). Catalysed by 3-hydroxyacyl-[acyl-carrier-protein] dehydratase: SSU05_1800.
  UDP-N-acetylmuramoyl-L-alanine <=> UDP-N-acetylmuramoyl-L-alanyl-D-glutamate. ATP + UDP-N-acetylmuramoyl-L-alanine + D-Glutamate <=> ADP + Orthophosphate + UDP-N-acetylmuramoyl-L-alanyl-D-glutamate (R02783, EC 6.3.2.9). Catalysed by UDP-N-acetylmuramoylalanine--D-glutamate ligase: SSU05_0476.
  UDP-N-acetylmuramoyl-L-alanyl-D-glutamate <=> UDP-N-acetylmuramoyl-L-alanyl-gamma-D-glutamyl-L-lysine. ATP + UDP-N-acetylmuramoyl-L-alanyl-D-glutamate + L-Lysine <=> ADP + Orthophosphate + UDP-N-acetylmuramoyl-L-alanyl-gamma-D-glutamyl-L-lysine (R02786, EC 6.3.2.7). Catalysed by UDP-N-acetylmuramoyl-L-alanyl-D-glutamate-L-lysine ligase: SSU05_0651.
  UDP-N-acetylmuramoyl-L-alanyl-gamma-D-glutamyl-L-lysine <=> UDPMurNAc(oyl-L-Ala-D-gamma-Glu-L-Lys-D-Ala-D-Ala). ATP + UDP-N-acetylmuramoyl-L-alanyl-gamma-D-glutamyl-L-lysine + D-Alanyl-D-alanine <=> ADP + Orthophosphate + UDPMurNAc(oyl-L-Ala-D-gamma-Glu-L-Lys-D-Ala-D-Ala) (R04573, EC 6.3.2.10). Catalysed by UDP-N-acetylmuramoyl-tripeptide--D-alanyl-D-alanine ligase: SSU05_1350.
  UDPMurNAc(oyl-L-Ala-D-gamma-Glu-L-Lys-D-Ala-D-Ala) <=> MurAc(oyl-L-Ala-D-gamma-Glu-L-Lys-D-Ala-D-Ala)-diphospho-undecaprenol. UDPMurNAc(oyl-L-Ala-D-gamma-Glu-L-Lys-D-Ala-D-Ala) + di-trans,poly-cis-Undecaprenyl phosphate <=> UMP + MurAc(oyl-L-Ala-D-gamma-Glu-L-Lys-D-Ala-D-Ala)-diphospho-undecaprenol (R05629, EC 2.7.8.13). Catalysed by phospho-N-acetylmuramoyl-pentapeptide-transferase: SSU05_1741.
  MurAc(oyl-L-Ala-D-gamma-Glu-L-Lys-D-Ala-D-Ala)-diphospho-undecaprenol <=> Undecaprenyl-diphospho-N-acetylmuramoyl-(N-acetylglucosamine)-L-alanyl-gamma-D-glutamyl-L-lysyl-D-alanyl-D-alanine. MurAc(oyl-L-Ala-D-gamma-Glu-L-Lys-D-Ala-D-Ala)-diphospho-undecaprenol + UDP-N-acetyl-alpha-D-glucosamine <=> Undecaprenyl-diphospho-N-acetylmuramoyl-(N-acetylglucosamine)-L-alanyl-gamma-D-glutamyl-L-lysyl-D-alanyl-D-alanine + UDP (R05662, EC 2.4.1.227). Catalysed by UDP-N-acetylglucosamine--N-acetylmuramyl-(pentapeptide) pyrophosphoryl-undecaprenol N-acetylglucosamine transferase: SSU05_0477.
  Undecaprenyl-diphospho-N-acetylmuramoyl-(N-acetylglucosamine)-L-alanyl-gamma-D-glutamyl-L-lysyl-D-alanyl-D-alanine <=> Undecaprenyl-diphospho-N-acetylmuramoyl-(N-acetylglucosamine)-L-alanyl-D-isoglutaminyl-L-lysyl-D-alanyl-D-alanine. ATP + Undecaprenyl-diphospho-N-acetylmuramoyl-(N-acetylglucosamine)-L-alanyl-gamma-D-glutamyl-L-lysyl-D-alanyl-D-alanine + Ammonia <=> ADP + Orthophosphate + Undecaprenyl-diphospho-N-acetylmuramoyl-(N-acetylglucosamine)-L-alanyl-D-isoglutaminyl-L-lysyl-D-alanyl-D-alanine (R05030, EC 6.3.5.13). Catalysed by lipid II isoglutaminyl synthase (glutamine-hydrolysing): SSU05_1472; lipid II isoglutaminyl synthase (glutamine-hydrolysing): SSU05_1471.
  XTP <=> Xanthosine 5'-phosphate. XTP + H2O <=> Xanthosine 5'-phosphate + Diphosphate (R02720, EC 3.6.1.66). Catalysed by XTP/dITP diphosphohydrolase: SSU05_1705.
  Pantetheine <=> Pantetheine 4'-phosphate. ATP + Pantetheine <=> ADP + Pantetheine 4'-phosphate (R02971, EC 2.7.1.33). Catalysed by type I pantothenate kinase: SSU05_1088.
  3-Mercaptolactate <=> Mercaptopyruvate. 3-Mercaptolactate + NAD+ <=> Mercaptopyruvate + NADH + H+ (R03104, EC 1.1.1.27). Catalysed by L-lactate dehydrogenase: SSU05_1076.
  UDP-N-acetylmuramoyl-L-alanine <=> UDP-N-acetylmuramate. ATP + UDP-N-acetylmuramate + L-Alanine <=> ADP + Orthophosphate + UDP-N-acetylmuramoyl-L-alanine (R03193, EC 6.3.2.8). Catalysed by UDP-N-acetylmuramate--alanine ligase: SSU05_1720.
  O-Acetyl-L-homoserine <=> L-Cystathionine. O-Acetyl-L-homoserine + L-Cysteine <=> L-Cystathionine + Acetate (R03217, EC 2.5.1.48). Catalysed by cystathionine gamma-synthase: SSU05_1562.
  2',3'-Cyclic AMP <=> 3'-AMP. 2',3'-Cyclic AMP + H2O <=> 3'-AMP (R03537, EC 3.1.4.16). Catalysed by 2',3'-cyclic-nucleotide 2'-phosphodiesterase / 3'-nucleotidase: SSU05_2095.
  3'-AMP <=> Adenosine. 3'-AMP + H2O <=> Adenosine + Orthophosphate (R01562, EC 3.1.3.6). Catalysed by 2',3'-cyclic-nucleotide 2'-phosphodiesterase / 3'-nucleotidase: SSU05_2095.
  2',3'-Cyclic UMP <=> 3'-UMP. 2',3'-Cyclic UMP + H2O <=> 3'-UMP (R03538, EC 3.1.4.16). Catalysed by 2',3'-cyclic-nucleotide 2'-phosphodiesterase / 3'-nucleotidase: SSU05_2095.
  3'-UMP <=> Uridine. 3'-UMP + H2O <=> Uridine + Orthophosphate (R01877, EC 3.1.3.6). Catalysed by 2',3'-cyclic-nucleotide 2'-phosphodiesterase / 3'-nucleotidase: SSU05_2095.
  Carbamate <=> Carbamoyl phosphate. ATP + Carbamate <=> ADP + Carbamoyl phosphate (R01395, EC 2.7.2.2, 6.3.5.5). Catalysed by carbamate kinase: SSU05_0627; carbamoyl-phosphate synthase large subunit: SSU05_0792; carbamoyl-phosphate synthase small subunit: SSU05_0791.
  L-Selenocysteine <=> L-Alanine + Hydrogen selenide. L-Selenocysteine + Reduced acceptor <=> Hydrogen selenide + L-Alanine + Acceptor (R03599, EC 4.4.1.16). Catalysed by cysteine desulfurase / selenocysteine lyase: SSU05_1874.
  Phylloquinone <=> Phylloquinol. Phylloquinone + NADH + H+ <=> Phylloquinol + NAD+ (R03816, EC 1.6.5.2). Catalysed by NAD(P)H dehydrogenase (quinone): SSU05_1620.
  Glutaminyl-tRNA <=> L-Glutamyl-tRNA(Gln). Glutaminyl-tRNA + L-Glutamate + Orthophosphate + ADP <=> L-Glutamyl-tRNA(Gln) + L-Glutamine + ATP + H2O (R03905, EC 6.3.5.7). Catalysed by aspartyl-tRNA(Asn)/glutamyl-tRNA(Gln) amidotransferase subunit A: SSU05_0355; aspartyl-tRNA(Asn)/glutamyl-tRNA(Gln) amidotransferase subunit B: SSU05_0356; aspartyl-tRNA(Asn)/glutamyl-tRNA(Gln) amidotransferase subunit C: SSU05_0354.
  L-Glutamyl-tRNA(Gln) <=> L-Glutamate. ATP + L-Glutamate + tRNA(Gln) <=> AMP + Diphosphate + L-Glutamyl-tRNA(Gln) (R03651, EC 6.1.1.24). Catalysed by nondiscriminating glutamyl-tRNA synthetase: SSU05_2027.
  2',3'-Cyclic CMP <=> 3'-CMP. 2',3'-Cyclic CMP + H2O <=> 3'-CMP (R03929, EC 3.1.4.16). Catalysed by 2',3'-cyclic-nucleotide 2'-phosphodiesterase / 3'-nucleotidase: SSU05_2095.
  3'-CMP <=> Cytidine. 3'-CMP + H2O <=> Cytidine + Orthophosphate (R02370, EC 3.1.3.6). Catalysed by 2',3'-cyclic-nucleotide 2'-phosphodiesterase / 3'-nucleotidase: SSU05_2095.
  Globoside <=> alpha-D-Galactosyl-(1->4)-beta-D-galactosyl-(1->4)-beta-D-glucosyl-(1<->1)-ceramide. alpha-D-Galactosyl-(1->4)-beta-D-galactosyl-(1->4)-beta-D-glucosyl-(1<->1)-ceramide + N-Acetyl-D-galactosamine <=> Globoside + H2O (R04184, EC 3.2.1.52). Catalysed by hexosaminidase: SSU05_0630, SSU05_1917.
  alpha-D-Galactosyl-(1->4)-beta-D-galactosyl-(1->4)-beta-D-glucosyl-(1<->1)-ceramide <=> Lactosylceramide. alpha-D-Galactosyl-(1->4)-beta-D-galactosyl-(1->4)-beta-D-glucosyl-(1<->1)-ceramide + H2O <=> D-Galactose + Lactosylceramide (R03618, EC 3.2.1.22). Catalysed by alpha-galactosidase: SSU05_0172, SSU05_1560.
  N-Acetyl-D-galactosaminyl-(N-acetylneuraminyl)-D-galactosyl-D-glucosylceramide <=> GM3. N-Acetyl-D-galactosaminyl-(N-acetylneuraminyl)-D-galactosyl-D-glucosylceramide + H2O <=> GM3 + N-Acetyl-D-galactosamine (R04586, EC 3.2.1.52). Catalysed by hexosaminidase: SSU05_0630, SSU05_1917.
  L-Selenocysteine <=> L-Selenocystathionine. O-Phosphorylhomoserine + L-Selenocysteine <=> L-Selenocystathionine + Orthophosphate (R04944, EC 2.5.1.48). Catalysed by cystathionine gamma-synthase: SSU05_1562.
  L-Selenocystathionine <=> Selenohomocysteine. L-Selenocystathionine + H2O <=> Selenohomocysteine + Ammonia + Pyruvate (R04941, EC 4.4.1.13). Catalysed by cysteine-S-conjugate beta-lyase: SSU05_1561.
  Selenohomocysteine <=> L-Selenomethionine. Selenohomocysteine + 5-Methyltetrahydropteroyltri-L-glutamate <=> L-Selenomethionine + Tetrahydropteroyltri-L-glutamate (R09365, EC 2.1.1.14). Catalysed by 5-methyltetrahydropteroyltriglutamate--homocysteine methyltransferase: SSU05_1774.
  L-Selenomethionine <=> Selenomethionyl-tRNA(Met). ATP + L-Selenomethionine + tRNA(Met) <=> AMP + Diphosphate + Selenomethionyl-tRNA(Met) (R04773, EC 6.1.1.10). Catalysed by methionyl-tRNA synthetase: SSU05_1245.
  L-Selenocysteine <=> L-Selenocystathionine. O-Succinyl-L-homoserine + L-Selenocysteine <=> L-Selenocystathionine + Succinate (R04946, EC 2.5.1.48). Catalysed by cystathionine gamma-synthase: SSU05_1562.
  D-Urobilinogen <=> Bilirubin beta-diglucuronide. Bilirubin beta-diglucuronide + 2 H2O + 3 Reduced acceptor <=> D-Urobilinogen + 2 D-Glucuronate + 3 Acceptor (R04979, EC 3.2.1.31). Catalysed by beta-glucuronidase: SSU05_1163.
  GA2 <=> Lactosylceramide. GA2 + H2O <=> Lactosylceramide + N-Acetyl-D-galactosamine (R03492, EC 3.2.1.52). Catalysed by hexosaminidase: SSU05_0630, SSU05_1917.
  2',3'-Cyclic GMP <=> Guanosine 3'-phosphate. 2',3'-Cyclic GMP + H2O <=> Guanosine 3'-phosphate (R05135, EC 3.1.4.16). Catalysed by 2',3'-cyclic-nucleotide 2'-phosphodiesterase / 3'-nucleotidase: SSU05_2095.
  Guanosine 3'-phosphate <=> Guanosine. Guanosine 3'-phosphate + H2O <=> Guanosine + Orthophosphate (R02148, EC 3.1.3.6). Catalysed by 2',3'-cyclic-nucleotide 2'-phosphodiesterase / 3'-nucleotidase: SSU05_2095.
  trans-3-Chloroallyl aldehyde <=> trans-3-Chloro-2-propene-1-ol. trans-3-Chloro-2-propene-1-ol + NAD+ <=> trans-3-Chloroallyl aldehyde + NADH + H+ (R05233, EC 1.1.1.1). Catalysed by acetaldehyde dehydrogenase / alcohol dehydrogenase: SSU05_0280; alcohol dehydrogenase, propanol-preferring: SSU05_0279.
  cis-3-Chloroallyl aldehyde <=> cis-3-Chloro-2-propene-1-ol. cis-3-Chloro-2-propene-1-ol + NAD+ <=> cis-3-Chloroallyl aldehyde + NADH + H+ (R05234, EC 1.1.1.1). Catalysed by acetaldehyde dehydrogenase / alcohol dehydrogenase: SSU05_0280; alcohol dehydrogenase, propanol-preferring: SSU05_0279.
  L-Allothreonine <=> Glycine. L-Allothreonine <=> Glycine + Acetaldehyde (R06171, EC 4.1.2.48). Catalysed by threonine aldolase: SSU05_0774.
  (R)-Lipoate <=> Lipoyl-AMP. ATP + (R)-Lipoate <=> Diphosphate + Lipoyl-AMP (R07770, EC 6.3.1.20). Catalysed by lipoate---protein ligase: SSU05_1836.
  N-Acetyl-D-galactosamine <=> N-Acetyl-D-galactosamine 6-phosphate. N-Acetyl-D-galactosamine + Protein N(pi)-phospho-L-histidine <=> N-Acetyl-D-galactosamine 6-phosphate + Protein histidine (R08366, EC 2.7.1.-). Catalysed by N-acetylgalactosamine PTS system EIIA component: SSU05_1221; N-acetylgalactosamine PTS system EIIB component: SSU05_1219; N-acetylgalactosamine PTS system EIIC component: SSU05_1218; N-acetylgalactosamine PTS system EIID component: SSU05_1217.
  D-Galactosamine <=> D-Galactosamine 6-phosphate. D-Galactosamine + Protein N(pi)-phospho-L-histidine <=> D-Galactosamine 6-phosphate + Protein histidine (R08367, EC 2.7.1.-). Catalysed by N-acetylgalactosamine PTS system EIIA component: SSU05_1221.
  Linamarin <=> Acetone cyanohydrin. Linamarin + H2O <=> Acetone cyanohydrin + beta-D-Glucose (R10040, EC 3.2.1.21). Catalysed by beta-glucosidase: SSU05_2145, SSU05_2147.
  Maltose 6'-phosphate <=> Maltose. Maltose 6'-phosphate + H2O <=> Maltose + Orthophosphate (R10486, EC 3.1.3.90). Catalysed by maltose 6'-phosphate phosphatase: SSU05_0396.
  Propane-1,2-diol <=> Hydroxyacetone. Propane-1,2-diol + NAD+ <=> Hydroxyacetone + NADH + H+ (R10717, EC 1.1.1.6). Catalysed by glycerol dehydrogenase: SSU05_0717.
  L-Allothreonine <=> L-2-Amino-3-oxobutanoic acid. L-Allothreonine + NADP+ <=> L-2-Amino-3-oxobutanoic acid + NADPH + H+ (R10851, EC 1.1.1.381). Catalysed by 3-hydroxy acid dehydrogenase / malonic semialdehyde reductase: SSU05_0855.
  (S)-2-Aminobutanoate <=> 2-Oxobutanoate. (S)-2-Aminobutanoate + 2-Oxoglutarate <=> 2-Oxobutanoate + L-Glutamate (R10991, EC 2.6.1.42). Catalysed by branched-chain amino acid aminotransferase: SSU05_0767.
  (S)-2-Aminobutanoate <=> gamma-L-Glutamyl-L-2-aminobutyrate. ATP + L-Glutamate + (S)-2-Aminobutanoate <=> ADP + Orthophosphate + gamma-L-Glutamyl-L-2-aminobutyrate (R10993, EC 6.3.2.2). Catalysed by glutamate---cysteine ligase: SSU05_1967.
  (R)-Lipoate <=> Enzyme N6-(lipoyl)lysine. ATP + (R)-Lipoate + [Lipoyl-carrier protein]-L-lysine <=> Protein N6-(lipoyl)lysine + AMP + Diphosphate (R11143, EC 6.3.1.20). Catalysed by lipoate---protein ligase: SSU05_1836.
  Acyl-[acyl-carrier protein] <=> Acyl phosphate. Acyl-[acyl-carrier protein] + Orthophosphate <=> Acyl phosphate + Acyl-carrier protein (R12240, EC 2.3.1.274). Catalysed by phosphate acyltransferase: SSU05_0024.
  (R)-Lipoate <=> Lipoylprotein. ATP + (R)-Lipoate + Glycine cleavage system H <=> Lipoylprotein + AMP + Diphosphate (R12433, EC 6.3.1.20). Catalysed by lipoate---protein ligase: SSU05_1836.
  Dihydrolipoate <=> Dihydrolipoyl-AMP. ATP + Dihydrolipoate <=> Dihydrolipoyl-AMP + Diphosphate (R12434). Catalysed by lipoate---protein ligase: SSU05_1836.
  Daidzin <=> Daidzein. Daidzin + H2O <=> Daidzein + beta-D-Glucose (R13051, EC 3.2.1.21). Catalysed by beta-glucosidase: SSU05_2145, SSU05_2147.
  Acyl-[acyl-carrier protein] + Malonyl-[acyl-carrier protein] <=> 3-Oxoacyl-[acyl-carrier protein] + CO2 + Acyl-carrier protein (R02768, EC 2.3.1.179). Catalysed by 3-oxoacyl-[acyl-carrier-protein] synthase II: SSU05_1802.

## Other genes on the map
  SSU05_1354: Cell division protein FtsI/penicillin-binding protein 2 [K00687]
  SSU05_1177: F0F1-type ATP synthase, subunit a [K02108]
  SSU05_1176: F0F1-type ATP synthase, subunit b [K02109]
  SSU05_1178: F0F1-type ATP synthase, subunit c/Archaeal/vacuolar-type H+-ATPase, subunit K [K02110]
  SSU05_1174: F0F1-type ATP synthase, alpha subunit [K02111; EC 7.1.2.2, 7.2.2.1]
  SSU05_1172: F0F1-type ATP synthase, beta subunit [K02112; EC 7.1.2.2, 7.2.2.1]
  SSU05_1175: F0F1-type ATP synthase, delta subunit [K02113]
  SSU05_1171: F0F1-type ATP synthase, epsilon subunit [K02114]
  SSU05_1173: F0F1-type ATP synthase, gamma subunit [K02115]
  SSU05_0219: 6-phosphogluconolactonase/Glucosamine-6-phosphate isomerase/deaminase [K02564; EC 3.5.99.6]
  SSU05_0634: 6-phosphogluconolactonase/Glucosamine-6-phosphate isomerase/deaminase [K02564; EC 3.5.99.6]
  SSU05_0120: Membrane carboxypeptidase (penicillin-binding protein) [K03693]
  SSU05_1757: NADH dehydrogenase, FAD-containing subunit [K03885; EC 1.6.5.9]
  SSU05_0414: Membrane carboxypeptidase (penicillin-binding protein) [K05366; EC 2.4.99.28, 3.4.16.4]
  SSU05_1870: D-alanyl-D-alanine carboxypeptidase [K07258; EC 3.4.16.4]
  SSU05_0745: D-alanyl-D-alanine carboxypeptidase [K07260; EC 3.4.17.14]
  SSU05_1985: penicillin-binding protein 2A [K12555; EC 2.4.99.28, 3.4.16.4]
  SSU05_1742: Cell division protein FtsI/penicillin-binding protein 2 [K12556]

## Modules complete in this genome
  Valine/isoleucine biosynthesis, pyruvate => valine / 2-oxobutanoate => isoleucine (M00019)
  Serine biosynthesis, glycerate-3P => serine (M00020)
  Cysteine biosynthesis, serine => cysteine (M00021)
  C10-C20 isoprenoid biosynthesis, bacteria (M00364)
  De novo purine biosynthesis, PRPP + glutamine => IMP (M00048)
  Adenine ribonucleotide biosynthesis, IMP => ADP,ATP (M00049)
  Guanine ribonucleotide biosynthesis, IMP => GDP,GTP (M00050)
  Pyrimidine ribonucleotide biosynthesis, UMP => UDP/UTP,CDP/CTP (M00052)
  Deoxyribonucleotide biosynthesis, ADP/GDP/CDP/UDP => dATP/dGTP/dCTP/dUTP (M00053)
  C1-unit interconversion, prokaryotes (M00140)
  Citrate cycle, first carbon oxidation, oxaloacetate => 2-oxoglutarate (M00010)
  Glycolysis, core module involving three-carbon compounds (M00002)
  Pentose phosphate pathway (Pentose phosphate cycle) (M00004)
  PRPP biosynthesis, ribose-5P => PRPP (M00005)
  Pentose phosphate pathway, oxidative phase, glucose-6P => ribulose-5P (M00006)
  Glycolysis (Embden-Meyerhof pathway), glucose => pyruvate (M00001)
  Pentose phosphate pathway, non-oxidative phase, fructose-6P => ribose-5P (M00007)
  Proline biosynthesis, glutamate => proline (M00015)
  Methionine biosynthesis, aspartate => homoserine => methionine (M00017)
  Threonine biosynthesis, aspartate => homoserine => threonine (M00018)
  Coenzyme A biosynthesis, pantothenate => CoA (M00120)
  UDP-Glc biosynthesis, Glc => UDP-Glc (M00549)
  Ascorbate degradation, ascorbate => D-xylulose-5P (M00550)
  Galactose degradation, Leloir pathway, galactose => alpha-D-glucose-1P (M00632)
  UDP-Gal biosynthesis, Gal => UDP-Gal (M00554)
  Isoleucine biosynthesis, threonine => 2-oxobutanoate => isoleucine (M00570)
  F-type ATPase, prokaryotes and chloroplasts (M00157)
  Phosphate acetyltransferase-acetate kinase pathway, acetyl-CoA => acetate (M00579)
  Leucine biosynthesis, 2-oxoisovalerate => 2-oxoisocaproate (M00432)
  Fatty acid biosynthesis, initiation (M00082)
  Fatty acid biosynthesis, elongation (M00083)
  Pyruvate oxidation, pyruvate => acetyl-CoA (M00307)
  Arginine biosynthesis, ornithine => arginine (M00844)
  Glycogen degradation, glycogen => glucose-6P (M00855)
  dTDP-L-Rha biosynthesis, Glc-1P => dTDP-L-Rha (M00793)
  Glycogen biosynthesis, glucose-1P => glycogen/starch (M00854)
  Pyrimidine deoxyribonucleotide biosynthesis, UDP => dTTP (M00938)
  CMP-Neu5Ac biosynthesis, bacteria, UDP-GlcNAc => CMP-Neu5Ac (M00922)
  UDP-GlcNAc biosynthesis, prokaryotes, Fru-6P => UDP-GlcNAc (M00909)
  Thiamine salvage pathway, HMP/HET => TMP (M00899)
  UDP-MurNAc biosynthesis, Fru-6P => UDP-MurNAc (M00995)
  UDP-Galf biosynthesis, UDP-Glc => UDP-Galf (M01004)
